4_gapfilling_aucome (AuReMe/MeneVal): thiamine formation from pyrithiamine and oxythiamine (yeast)
Organism: an organism or community that the file does not name
4 reactions and 5 genes.

1. ATP:4-amino-5-hydroxymethyl-2-methylpyrimidine 5-phosphotransferase (OHMETPYRKIN-RXN)
   ATP + 4-amino-2-methyl-5-pyrimidinemethanol -> H+ + ADP + 4-amino-2-methyl-5-(phosphooxymethyl)pyrimidine  (cytosol)
   Genes: (c2953) or (c2630)

2. Phosphomethylpyrimidine kinase (PYRIMSYN3-RXN)
   4-amino-2-methyl-5-(phosphooxymethyl)pyrimidine + ATP -> 4-amino-2-methyl-5-(diphosphooxymethyl)pyrimidine + ADP  (cytosol)
   Genes: c2630

3. Thiamine-phosphate pyrophosphorylase (THI-P-SYN-RXN)
   4-methyl-5-(2-phosphooxyethyl)thiazole + 4-amino-2-methyl-5-(diphosphooxymethyl)pyrimidine + H+ -> thiamine phosphate + diphosphate  (cytosol)
   Genes: c4950

4. Hydroxyethylthiazole kinase (THIAZOLSYN3-RXN)
   ATP + 5-(2-hydroxyethyl)-4-methylthiazole -> H+ + ADP + 4-methyl-5-(2-phosphooxyethyl)thiazole  (cytosol)
   Genes: (c0535) or (c2631)